iFF708 (Sophlechim/Modelagem-in-silico-de-plataformas-microbianas-em-escala-gen-mica): genome-scale metabolic model of Saccharomyces cerevisiae S288C
File S_Cerevis_MaCoA.xml in the GitHub repository Sophlechim/Modelagem-in-silico-de-plataformas-microbianas-em-escala-gen-mica.

The model has 1385 reactions, 905 metabolites and 619 genes. Metabolites by compartment: cytosol 520, mitochondrion 163, extracellular space 116, boundary 106.

Subsystems (reactions, genes):
- Transport, extracellular: 282, 75
- Exchange reactions: 211, 0
- Salvage pathways: 66, 18
- Transport, mitochondrial: 60, 14
- Phenylalanine, tyrosine, and tryptophan biosynthesis (aromatic amino acids): 52, 28
- Phospholipid biosynthesis: 38, 28
- Glycolysis / Gluconeogenesis: 36, 22
- Pyrimidine metabolism: 35, 24
- Purine metabolism: 34, 23
- Sterol biosynthesis: 31, 21
- Glycine, serine, and threonine metabolism: 23, 19
- Glutamate metabolism (aminosugars metabolism): 21, 16
- Pentose phosphate pathway: 21, 16
- Galactose metabolism: 20, 12
- Arginine metabolism: 20, 18
- Pyruvate metabolism: 19, 17
- Oxidative phosphorylation: 19, 16
- Pantothenate and CoA metabolism: 18, 9
- Sphingoglycolipid metabolism: 18, 14
- Folate metabolism: 18, 9
- Thiamine (vitamin B1) metabolism: 16, 5
- Branched chain amino acid metabolism (valine, leucine, and isoleucine): 15, 8
- Glycoprotein metabolism: 15, 15
- Citrate cycle (TCA cycle): 15, 12
- NAD biosynthesis: 14, 8
- Cytosolic fatty acid synthesis: 14, 4
- Quinone biosynthesis: 14, 12
- Nicotinic acid synthesis from TRP: 13, 9
- Methionine metabolism: 12, 9
- tRNA synthesis: 11, 11
- Riboflavin metabolism: 11, 6
- Pyridoxine (vitamin B6) metabolism: 11, 3
- Mitochondrial type II fatty acid synthase: 11, 4
- Alanine and aspartate metabolism: 10, 10
- Cysteine metabolism: 10, 9
- Histidine biosynthesis: 10, 10
- Histidine metabolism: 9, 7
- Proline biosynthesis: 9, 4
- Porphyrin metabolism: 9, 9
- Lysine metabolism: 9, 5
- One carbon pool by folate: 9, 5
- Anaplerotic reactions: 9, 9
- Glutathione metabolism: 7, 7
- Glycerol metabolism (glycerolipid metabolism): 7, 6
- Fructose and mannose metabolism: 7, 6
- Trehalose metabolism: 7, 7
- Starch and sucrose metabolism: 7, 7
- Fatty acid biosynthesis: 6, 5
- Fatty acid degradation: 5, 3
- Metabolism of other sugars: 4, 3
- Asparagine metabolism: 4, 4
- Aminosugars metabolism: 4, 4
- Glycogen metabolism: 4, 4
- Glyoxalate and dicarboxylate metabolism: 3, 3
- Methane metabolism: 3, 3
- Nitrogen metabolism: 3, 2
- Proteins, peptides and amino acids metabolism: 3, 3
- Reactions with no subsystem: 3, 0
- Beta-alanine metabolism: 2, 1
- Arabinose metabolism: 2, 1
- Cyanoamino acid metabolism: 2, 1
- Glycerol phosphate shuttle: 2, 0
- Other: 1, 0
- Exchange and demand reactions: 1, 0

Biomass reaction Biomass production: 0.0036 dTMP_C10H15N2O8P + 0.0017 phosphatidylserine_C8H12NO10PR2 + 0.0507 L-methionine_C5H11NO2S + 0.1647 L-proline_C5H9NO2 + 0.1339 L-phenylalanine_C9H11NO2 + 0.1854 L-serine_C3H7NO3 + 0.8079 mannan_C6H10O5 + 0.0015 zymosterol_C27H44O + 0.1017 L-asparagine_C4H8N2O3 + 0.046 AMP_C10H14N5O7P + 0.2975 L-aspartate_C4H7NO4 + 0.0066 L-cysteine_C3H7NO2S + 0.006 phosphatidylcholines_C10H19NO8PR2 + 0.0234 alpha,alpha-trehalose_C12H22O11 + 0.046 GMP_C10H14N5O8P + 0.0045 phosphatidylethanolamines_C7H12NO8PR2 + 0.0006 phosphatidate_C5H7O8PR2 + 0.1927 L-isoleucine_C6H13NO2 + 0.0007 ergosterol_C28H44O + 0.0053 1-phosphatidyl-1D-myo-inositols_C11H17O13PR2 + 0.2964 L-leucine_C6H13NO2 + 0.1914 L-threonine_C4H9NO3 + 0.0284 L-tryptophan_C11H12N2O2 + 0.0036 dAMP_C10H14N5O6P + 0.2646 L-valine_C5H11NO2 + 0.2862 L-lysine_C6H14N2O2 + 0.0599 UMP_C9H13N2O9P + 1.1348 1,3-beta-D-glucan + 0.0024 dGMP_C10H14N5O7P + 0.3018 L-glutamate_C5H9NO4 + 0.0066 triglycerides_C6H5O6R3 + 0.02 sulfate_H2O4S + 0.102 L-tyrosine_C9H11NO3 + 0.4588 L-alanine_C3H7NO2 + 59.276 ATP_C10H16N5O13P3 + 0.1054 L-glutamine_C5H10N2O3 + 0.0447 CMP_C9H14N3O8P + 0.5185 glycogen_C24H42O21 + 0.0024 dCMP_C9H14N3O7P + 0.2904 glycine_C2H5NO2 + 0.0663 L-histidine_C6H9N3O2 + 0.1607 L-arginine_C6H14N4O2 => 59.305 phosphate_H3O4P + biomass + 59.276 ADP_C10H15N5O10P2